One subsystem of OcolligataOC4 (maureencarey/paradigm), a genome-scale metabolic model of an organism or community that the file does not name: 3 reactions.
The model file names no subsystems; reactions are grouped by the subsystem or pathway that their identifiers have in BiGG, VMH, KEGG or MetaCyc, so a group may be only a fragment of its pathway.

1. Formimidoyltransferase cyclodeaminase, EC 2.1.2.5, 4.3.1.4
   N-Formimidoyl-L-glutamate + H+ + 5,6,7,8-Tetrahydrofolate → 5-Formiminotetrahydrofolate + L-Glutamate  (cytosol)

2. Histidase r, EC 4.3.1.3
   L-Histidine → Ammonium + Urocanate  (cytosol)

3. Urocanase, EC 4.2.1.49
   H2O + Urocanate → 4-Imidazolone-5-propanoate  (cytosol)

Subsystem: Histidine metabolism